253.52 (emmamglass/ProbioticsAndWomensHealth): Methane metabolism
Organism: Chryseobacterium indologenes
9 reactions and 10 genes.
The model file names no subsystems; reactions are grouped by the subsystem or pathway that their identifiers have in BiGG, VMH, KEGG or MetaCyc, so a group may be only a fragment of its pathway.
The model names genes by KEGG entries, such as spl:Spea_3227. These are probably homologs, not this organism's own genes.

- Methanamine + L-Glutamate <-> N-Methyl-L-glutamate + NH3 in the cytosol. Methylamine:L-glutamate N-methyltransferase (EC 2.1.1.21), encoded by spl:Spea_3227.
- H4MPT + L-Serine <-> 5,10-Methylenetetrahydromethanopterin + H2O + Glycine in the cytosol. 5,10-methylenetetrahydromethanopterin:glycine hydroxymethyltransferase (EC 2.1.2.-, 2.1.2.1), encoded by aji:C0Z10_10315 or cio:CEQ15_13585.
- Glycerone-phosphate + Glyceraldehyde3-phosphate <-> D-fructose-1,6-bisphosphate in the cytosol. Fructose-Bisphosphate Aldolase, Putative (EC 4.1.2.13), encoded by cio:CEQ15_18455.
- ATP + D-fructose-6-phosphate <-> D-fructose-1,6-bisphosphate + ADP + H+ in the cytosol. Phosphofructokinase (EC 2.7.1.11), encoded by cio:CEQ15_14915.
- H2O + D-fructose-1,6-bisphosphate <-> Phosphate + D-fructose-6-phosphate in the cytosol. Fructose-1,6-Bisphosphatase, Putative / D-Fructose-1,6-Bisphosphate 1-Phosphohydrolase, Putative / Fbpase, Putative (EC 3.1.3.11), encoded by cio:CEQ15_12480.
- CoM-S-S-CoB + Dihydromethanophenazine <-> HTP + Methanophenazine + CoM in the cytosol. Coenzyme B:coenzyme M:methanophenazine oxidoreductase (EC 1.8.98.1), encoded by cio:CEQ15_17035.
- S-(Hydroxymethyl)glutathione + NAD <-> NADH + H+ + S-Formylglutathione in the cytosol. RXN-2962 (EC 1.-.-.-, 1.1.1.284), encoded by mgk:FSB76_01850.
- S-Formylglutathione + H2O <-> GSH + Formate + H+ in the cytosol. S-FORMYLGLUTATHIONE-HYDROLASE-RXN (EC 3.1.2.12), encoded by pgi:PG_0425.
- NADP + Formate -> NADPH + CO2 in the cytosol. Formate dehydrogenase (NADP+) (EC 1.17.1.10, 1.2.1.43), encoded by glo:Glov_0661.